Lactobacillus brevis strain TMW 1.2113 (Tjmoutinho/Lactobacillus): Nicotinate and nicotinamide metabolism
Organism: Levilactobacillus brevis
12 reactions and 11 genes.
The model file names no subsystems; reactions are grouped by the subsystem or pathway that their identifiers have in BiGG, VMH, KEGG or MetaCyc, so a group may be only a fragment of its pathway.

1. ATP:NAD+ 2'-phosphotransferase (rxn00077_c), EC 2.7.1.23
   ATP + NAD ⇌ NADP + ADP + H+  (cytosol)
   Genes: 1580__SBML_DOTvSBML_DOT__peg_._1125

2. Nicotinate D-ribonucleotide phosphohydrolase (rxn02400_c), EC 3.1.3.5
   H2O + Nicotinate ribonucleotide → Phosphate + Nicotinate D-ribonucleoside  (cytosol)
   Genes: 1580__SBML_DOTvSBML_DOT__peg_._67

3. Nicotinate D-ribonucleoside:orthophosphate ribosyltransferase (rxn01647_c), EC 2.4.2.1
   Phosphate + Nicotinate D-ribonucleoside ⇌ H+ + Niacin + Ribose 1-phosphate  (cytosol)
   Genes: 1580__SBML_DOTvSBML_DOT__peg_._856

4. Nicotinate D-ribonucleotide:diphosphate phosphoribosyltransferase (rxn01265_c), EC 2.4.2.11
   PPi + Nicotinate ribonucleotide ⇌ PRPP + Niacin  (cytosol)
   Genes: 1580__SBML_DOTvSBML_DOT__peg_._1504 or 1580__SBML_DOTvSBML_DOT__peg_._2067

5. Nicotinate-nucleotide:pyrophosphate phosphoribosyltransferase (carboxylating) (rxn02402_c), EC 2.4.2.19
   H+ + PRPP + Quinolinate → CO2 + PPi + Nicotinate ribonucleotide  (cytosol)
   Genes: 1580__SBML_DOTvSBML_DOT__peg_._819

6. ATP:nicotinamide-nucleotide adenylyltransferase (rxn02155_c), EC 2.7.7.1, 2.7.7.18
   ATP + Nicotinate ribonucleotide ⇌ PPi + Deamido-NAD  (cytosol)
   Genes: 1580__SBML_DOTvSBML_DOT__peg_._1661 or 1580__SBML_DOTvSBML_DOT__peg_._1661

7. deamido-NAD+:ammonia ligase (AMP-forming) (rxn00138_c), EC 6.3.1.5, 6.3.5.1
   ATP + NH3 + Deamido-NAD → NAD + PPi + AMP + 2 H+  (cytosol)
   Genes: 1580__SBML_DOTvSBML_DOT__peg_._2066

8. N-Ribosylnicotinamide:orthophosphate ribosyltransferase (rxn01646_c), EC 2.4.2.1
   Phosphate + N-Ribosylnicotinamide ⇌ H+ + Nicotinamide + Ribose 1-phosphate  (cytosol)
   Genes: 1580__SBML_DOTvSBML_DOT__peg_._856

9. Nicotinamide amidohydrolase (rxn00938_c), EC 3.5.1.19, 3.5.1.4
   H2O + Nicotinamide → NH3 + Niacin  (cytosol)
   Genes: 1580__SBML_DOTvSBML_DOT__peg_._1505 or 1580__SBML_DOTvSBML_DOT__peg_._2399

10. Nicotinamide ribonucleotide phosphohydrolase (rxn01670_c), EC 3.1.3.5
   H2O + Nicotinamide ribonucleotide → Phosphate + N-Ribosylnicotinamide  (cytosol)
   Genes: 1580__SBML_DOTvSBML_DOT__peg_._67

11. ATP:N-ribosylnicotinamide 5'-phosphotransferase (rxn01671_c), EC 2.7.1.22
   ATP + N-Ribosylnicotinamide ⇌ ADP + H+ + Nicotinamide ribonucleotide  (cytosol)
   Genes: 1580__SBML_DOTvSBML_DOT__peg_._1284

12. ATP:nicotinamide-nucleotide adenylyltransferase (rxn00105_c), EC 2.7.7.1, 2.7.7.18
   ATP + Nicotinamide ribonucleotide ⇌ NAD + PPi  (cytosol)
   Genes: 1580__SBML_DOTvSBML_DOT__peg_._1661